# Cardiolipin Biosynthesis CL(18:1(9Z)/22:6(4Z,7Z,10Z,13Z,16Z,19Z)/18:2(9Z,12Z)/18:4(6Z,9Z,12Z,15Z)) (SMP0655386)

Organism: Rattus norvegicus
Category: Metabolite Pathway / Metabolic

## Summary
Cardiolipin (CL) is an important component of the inner mitochondrial membrane where it constitutes about 20% of the total lipid composition. It is essential for the optimal function of numerous enzymes that are involved in mitochondrial energy metabolism (Wikipedia). Cardiolipin biosynthesis occurs mainly in the mitochondria, but there also exists an alternative synthesis route for CDP-diacylglycerol that takes place in the endoplasmic reticulum. This second route may supplement this pathway. All membrane-localized enzymes are coloured dark green in the image. First, dihydroxyacetone phosphate (or glycerone phosphate) from glycolysis is used by the cytosolic enzyme glycerol-3-phosphate dehydrogenase [NAD(+)] to synthesize sn-glycerol 3-phosphate. Second, the mitochondrial outer membrane enzyme glycerol-3-phosphate acyltransferase esterifies an acyl-group to the sn-1 position of sn-glycerol 3-phosphate to form 1-acyl-sn-glycerol 3-phosphate (lysophosphatidic acid or LPA). Third, the enzyme 1-acyl-sn-glycerol-3-phosphate acyltransferase converts LPA into phosphatidic acid (PA or 1,2-diacyl-sn-glycerol 3-phosphate) by esterifying an acyl-group to the sn-2 position of the glycerol backbone. PA is then transferred to the inner mitochondrial membrane to continue cardiolipin synthesis. Fourth, magnesium-dependent phosphatidate cytidylyltransferase catalyzes the conversion of PA into CDP-diacylglycerol. Fifth, CDP-diacylglycerol--glycerol-3-phosphate 3-phosphatidyltransferase synthesizes phosphatidylglycerophosphate (PGP). Sixth, phosphatidylglycerophosphatase and protein-tyrosine phosphatase dephosphorylates PGP to form phosphatidylglycerol (PG). Last, cardiolipin synthase catalyzes the synthesis of cardiolipin by transferring a phosphatidyl group from a second CDP-diacylglycerol to PG. It requires a divalent metal cation cofactor.

## References
PMID 15057822, PMID 22673903, PMID 15489334, PMID 15632090